A KEGG organism pathway
Organism: Dietzia sp. DQ12-45-1b (Prokaryotes > Bacteria > Actinomycetota > Dietzia)
Genes are placed on KEGG's reference pathway by orthology. The organism may not use every step.
Only part of this genome's gene assignments is listed here.

Reactions:
Phosphoenolpyruvate + D-Erythrose 4-phosphate => 2-Dehydro-3-deoxy-D-arabino-heptonate 7-phosphate. Phosphoenolpyruvate + D-Erythrose 4-phosphate + H2O <=> 2-Dehydro-3-deoxy-D-arabino-heptonate 7-phosphate + Orthophosphate (R01826, EC 2.5.1.54). Catalysed by 3-deoxy-7-phosphoheptulonate synthase: GJR88_02039.
Prephenate => Phenylpyruvate. Prephenate <=> Phenylpyruvate + H2O + CO2 (R01373, EC 4.2.1.51). Catalysed by prephenate dehydratase: GJR88_00443.
L-Arogenate => L-Phenylalanine. L-Arogenate <=> L-Phenylalanine + H2O + CO2 (R00691, EC 4.2.1.51). Catalysed by prephenate dehydratase: GJR88_00443.

This pathway is Phenylalanine, tyrosine and tryptophan biosynthesis - Dietzia sp. DQ12-45-1b.
KEGG pathway did00400
Class: Metabolism > Amino acid metabolism
